One subsystem of EColiCore2 (ECC2) (SystemsBioinformatics/ecmtool), a genome-scale metabolic model of an organism or community that the file does not name: 16 reactions.
The model file names no subsystems; reactions are grouped by the subsystem or pathway that their identifiers have in BiGG, VMH, KEGG or MetaCyc, so a group may be only a fragment of its pathway.

- Calcium [cytosol] + Sodium [periplasm] ⇌ Sodium [cytosol] + Calcium [periplasm]. Calcium / sodium antiporter (1:1), no gene assigned.
- H+ [cytosol] + 2 Chloride [periplasm] → 2 Chloride [cytosol] + H+ [periplasm]. Chloride transport out via proton antiport (2:1), no gene assigned.
- Co2+ [periplasm] → Co2+ [cytosol]. Cobalt transport in via permease (no H+), no gene assigned.
- Cu2+ [periplasm] → Cu2+ [cytosol]. Copper transport in via permease (no H+), no gene assigned.
- Fe2+ [periplasm] → Fe2+ [cytosol]. Iron (+2) transport in via permease (no H+), no gene assigned.
- ATP [cytosol] + H2O [cytosol] + Fe3+ [periplasm] → ADP [cytosol] + Fe3+ [cytosol] + H+ [cytosol] + Phosphate [cytosol]. Iron (III) transport via ABC system (periplasm to cytoplasm) (EC 3.6.3.30), no gene assigned.
- H+ [periplasm] + potassium [periplasm] → H+ [cytosol] + potassium [cytosol]. Potassium transport in via proton symport, no gene assigned.
- 2 H+ [cytosol] + magnesium [periplasm] ⇌ magnesium [cytosol] + 2 H+ [periplasm]. Magnesium (Mg+2) transport in/out via proton antiport, no gene assigned.
- Mn2+ [periplasm] → Mn2+ [cytosol]. Manganese transport in via permease (no H+), no gene assigned.
- ATP [cytosol] + H2O [cytosol] + Molybdate [periplasm] → ADP [cytosol] + H+ [cytosol] + Molybdate [cytosol] + Phosphate [cytosol]. Molybdate transport via ABC system (EC 3.6.3.29), no gene assigned.
- Ammonium [periplasm] ⇌ Ammonium [cytosol]. Ammonia reversible transport, no gene assigned.
- nickel [periplasm] → nickel [cytosol]. Nickel (+2) transport in via permease (no H+), no gene assigned.
- O2 [periplasm] ⇌ O2 [cytosol]. O2 transport via diffusion, no gene assigned.
- H+ [periplasm] + Phosphate [periplasm] ⇌ H+ [cytosol] + Phosphate [cytosol]. Phosphate reversible transport via symport, no gene assigned.
- H+ [periplasm] + Sulfate [periplasm] → H+ [cytosol] + Sulfate [cytosol]. Sulfate transport in via proton symport (periplasm to cytoplasm), no gene assigned.
- Zinc [periplasm] → Zinc [cytosol]. Zinc transport in via permease (no H+), no gene assigned.

Subsystem: Inorganic Ion Transport and Metabolism